Tepidimicrobiaceae_MAG_06__testmultiplegenomes_RAST_fbamodel_SEED_model (TheMEMOLab/SalmonMicrobialGenomeAtlas_SMGA): Amino sugar and nucleotide sugar metabolism
Organism: an organism or community that the file does not name
8 reactions and 8 genes.
The model file names no subsystems; reactions are grouped by the subsystem or pathway that their identifiers have in BiGG, VMH, KEGG or MetaCyc, so a group may be only a fragment of its pathway.

1. UDP-N-acetylmuramate:NADP+ oxidoreductase, EC 1.1.1.158, 1.3.1.98
   NADP + UDP-MurNAc <=> NADPH + H+ + UDP-N-acetylglucosamine enolpyruvate  (cytosol_0)
   Genes: Tepidimicrobiaceae_MAG_06__testmultiplegenomes.RAST.CDS.933

2. Acetyl-CoA:D-glucosamine-1-phosphate N-acetyltransferase, EC 2.3.1.157
   Acetyl-CoA + D-Glucosamine1-phosphate => CoA + H+ + N-Acetyl-D-glucosamine1-phosphate  (cytosol_0)
   Genes: Tepidimicrobiaceae_MAG_06__testmultiplegenomes.RAST.CDS.1678 and Tepidimicrobiaceae_MAG_06__testmultiplegenomes.RAST.CDS.1678

3. UTP:N-acetyl-alpha-D-glucosamine-1-phosphate uridylyltransferase, EC 2.7.7.23
   UTP + N-Acetyl-D-glucosamine1-phosphate => PPi + UDP-N-acetylglucosamine  (cytosol_0)
   Genes: Tepidimicrobiaceae_MAG_06__testmultiplegenomes.RAST.CDS.1678 and Tepidimicrobiaceae_MAG_06__testmultiplegenomes.RAST.CDS.1678

4. UDP-N-acetyl-D-glucosamine 2-epimerase, EC 3.2.1.183, 5.1.3.14
   H2O + UDP-N-acetylglucosamine => UDP + N-Acetyl-D-mannosamine  (cytosol_0)
   Genes: Tepidimicrobiaceae_MAG_06__testmultiplegenomes.RAST.CDS.428

5. UDP-N-acetyl-D-glucosamine 2-epimerase, EC 5.1.3.14
   UDP-N-acetylglucosamine <=> UDP-N-acetyl-D-mannosamine  (cytosol_0)
   Genes: Tepidimicrobiaceae_MAG_06__testmultiplegenomes.RAST.CDS.428

6. Phosphoenolpyruvate UDP N acetyl D glucosamine 1 carboxyvinyl transferase, EC 2.5.1.7
   UDP-N-acetylglucosamine + Phosphoenolpyruvate => Phosphate + UDP-N-acetylglucosamine enolpyruvate  (cytosol_0)
   Genes: Tepidimicrobiaceae_MAG_06__testmultiplegenomes.RAST.CDS.431 or Tepidimicrobiaceae_MAG_06__testmultiplegenomes.RAST.CDS.415 or Tepidimicrobiaceae_MAG_06__testmultiplegenomes.RAST.CDS.734

7. D-Glucosamine 1-phosphate 1,6-phosphomutase, EC 5.4.2.10
   D-Glucosamine1-phosphate <=> D-Glucosamine phosphate  (cytosol_0)
   Genes: Tepidimicrobiaceae_MAG_06__testmultiplegenomes.RAST.CDS.1338

8. D glucosamine 6 phosphate aminohydrolase ketol isomerizing, EC 3.5.99.6
   H2O + D-Glucosamine phosphate => NH3 + D-fructose-6-phosphate  (cytosol_0)
   Genes: Tepidimicrobiaceae_MAG_06__testmultiplegenomes.RAST.CDS.1210